A KEGG organism pathway
Organism: Oleiharenicola sp. Vm1 (Prokaryotes > Bacteria > Verrucomicrobiota > Oleiharenicola)
Derived from the reference map by orthology, which does not show that the pathway is active here.
Only part of this genome's gene assignments is listed here.

[Reaction sequence 1 (genes listed for only part of it)]
Step 1: 3-Methyl-2-oxobutanoic acid + Acetyl-CoA => alpha-Isopropylmalate. Reaction R01213.
Step 2: alpha-Isopropylmalate => (2R,3S)-3-Isopropylmalate. alpha-Isopropylmalate <=> 2-Isopropylmaleate + H2O (R03968, EC 4.2.1.33). Catalysed by 3-isopropylmalate/(R)-2-methylmalate dehydratase small subunit: leuD (ACMYLB_07800). Then: (2R,3S)-3-Isopropylmalate <=> 2-Isopropylmaleate + H2O (R04001, EC 4.2.1.33). Catalysed by 3-isopropylmalate/(R)-2-methylmalate dehydratase small subunit: leuD.
Step 3: (2R,3S)-3-Isopropylmalate => 4-Methyl-2-oxopentanoate. (2R,3S)-3-Isopropylmalate + NAD+ <=> (2S)-2-Isopropyl-3-oxosuccinate + NADH + H+ (R04426, EC 1.1.1.85). Catalysed by 3-isopropylmalate dehydrogenase: leuB (ACMYLB_07880). Then: 4-Methyl-2-oxopentanoate + CO2 <=> (2S)-2-Isopropyl-3-oxosuccinate (R01652). Non-enzymatic.

[Reaction sequence 2 (genes listed for only part of it)]
Step 1: Pyruvate + Thiamin diphosphate => 2-(alpha-Hydroxyethyl)thiamine diphosphate. Pyruvate + Thiamin diphosphate <=> 2-(alpha-Hydroxyethyl)thiamine diphosphate + CO2 (R00014, EC 1.2.4.1, 2.2.1.6). Catalysed by pyruvate dehydrogenase E1 component subunit alpha: pdhA (ACMYLB_15000); acetolactate synthase I/III small subunit: ilvN (ACMYLB_07850).
Step 2: 2-(alpha-Hydroxyethyl)thiamine diphosphate + Enzyme N6-(lipoyl)lysine <=> [Dihydrolipoyllysine-residue acetyltransferase] S-acetyldihydrolipoyllysine + Thiamin diphosphate (R03270, EC 1.2.4.1). Catalysed by pyruvate dehydrogenase E1 component subunit alpha: pdhA.
Step 3: [Dihydrolipoyllysine-residue acetyltransferase] S-acetyldihydrolipoyllysine => Acetyl-CoA + Enzyme N6-(dihydrolipoyl)lysine. Reaction R02569.
  Alternative to steps 1-3: Pyruvate => Acetyl-CoA. Pyruvate + CoA + NAD+ <=> Acetyl-CoA + CO2 + NADH + H+ (R00209, EC 1.2.1.104). Catalysed by pyruvate dehydrogenase E1 component subunit alpha: pdhA. Alternatively: 2 Reduced ferredoxin + Acetyl-CoA + CO2 + 2 H+ <=> 2 Oxidized ferredoxin + Pyruvate + CoA (R01196, EC 1.2.7.1). Catalysed by pyruvate-ferredoxin/flavodoxin oxidoreductase: nifJ (ACMYLB_08095). Alternatively: Pyruvate + CoA + Oxidized flavodoxin <=> Acetyl-CoA + CO2 + Reduced flavodoxin (R10866, EC 1.2.8.1). Catalysed by pyruvate-ferredoxin/flavodoxin oxidoreductase: nifJ.
Step 4: Enzyme N6-(dihydrolipoyl)lysine => Enzyme N6-(lipoyl)lysine. Reaction R07618.

[Reaction sequence 3 (genes listed for only part of it)]
Step 1: Pyruvate => (S)-2-Acetolactate. (S)-2-Acetolactate + CO2 <=> 2 Pyruvate (R00226, EC 2.2.1.6). Catalysed by acetolactate synthase I/III small subunit: ilvN.
Step 2: (S)-2-Acetolactate <=> 3-Hydroxy-3-methyl-2-oxobutanoic acid (R05071, EC 1.1.1.86). Catalysed by ketol-acid reductoisomerase: ilvC (ACMYLB_07860).
Step 3: 3-Hydroxy-3-methyl-2-oxobutanoic acid => (R)-2,3-Dihydroxy-3-methylbutanoate. (R)-2,3-Dihydroxy-3-methylbutanoate + NADP+ <=> 3-Hydroxy-3-methyl-2-oxobutanoic acid + NADPH + H+ (R04440, EC 1.1.1.86). Catalysed by ketol-acid reductoisomerase: ilvC.
  Alternative to steps 2-3: (S)-2-Acetolactate => (R)-2,3-Dihydroxy-3-methylbutanoate. (R)-2,3-Dihydroxy-3-methylbutanoate + NADP+ <=> (S)-2-Acetolactate + NADPH + H+ (R04439, EC 1.1.1.86). Catalysed by ketol-acid reductoisomerase: ilvC.
Step 4: (R)-2,3-Dihydroxy-3-methylbutanoate => 3-Methyl-2-oxobutanoic acid. Reaction R04441.
Step 5: 3-Methyl-2-oxobutanoic acid <=> L-Valine. L-Valine + 2-Oxoglutarate <=> 3-Methyl-2-oxobutanoic acid + L-Glutamate (R01214, EC 2.6.1.42). Catalysed by branched-chain amino acid aminotransferase: ilvE (ACMYLB_11835).
Step 6: New starting compound: 2-Oxobutanoate => (S)-2-Aceto-2-hydroxybutanoate. Pyruvate + 2-Oxobutanoate <=> (S)-2-Aceto-2-hydroxybutanoate + CO2 (R08648, EC 2.2.1.6). Catalysed by acetolactate synthase I/III small subunit: ilvN.
Step 7: (S)-2-Aceto-2-hydroxybutanoate <=> (R)-3-Hydroxy-3-methyl-2-oxopentanoate (R05069, EC 1.1.1.86). Catalysed by ketol-acid reductoisomerase: ilvC.
Step 8: (R)-3-Hydroxy-3-methyl-2-oxopentanoate => (R)-2,3-Dihydroxy-3-methylpentanoate. (R)-2,3-Dihydroxy-3-methylpentanoate + NADP+ <=> (R)-3-Hydroxy-3-methyl-2-oxopentanoate + NADPH + H+ (R05068, EC 1.1.1.86). Catalysed by ketol-acid reductoisomerase: ilvC.
Step 9: (R)-2,3-Dihydroxy-3-methylpentanoate => (S)-3-Methyl-2-oxopentanoic acid. Reaction R05070.
Step 10: (S)-3-Methyl-2-oxopentanoic acid <=> L-Isoleucine. L-Isoleucine + 2-Oxoglutarate <=> (S)-3-Methyl-2-oxopentanoic acid + L-Glutamate (R02199, EC 2.6.1.42). Catalysed by branched-chain amino acid aminotransferase: ilvE.

[Reaction sequence 4 (genes listed for only part of it)]
Step 1: L-Glutamate => N-Acetyl-L-glutamate. Acetyl-CoA + L-Glutamate <=> CoA + N-Acetyl-L-glutamate (R00259, EC 2.3.1.1). Catalysed by amino-acid N-acetyltransferase: argA (ACMYLB_14075).
Step 2: N-Acetyl-L-glutamate => N-Acetyl-L-glutamate 5-phosphate. ATP + N-Acetyl-L-glutamate <=> ADP + N-Acetyl-L-glutamate 5-phosphate (R02649, EC 2.7.2.8). Catalysed by acetylglutamate kinase: argB (ACMYLB_20515).
Step 3: N-Acetyl-L-glutamate 5-phosphate => N-Acetyl-L-glutamate 5-semialdehyde. N-Acetyl-L-glutamate 5-semialdehyde + Orthophosphate + NADP+ <=> N-Acetyl-L-glutamate 5-phosphate + NADPH + H+ (R03443, EC 1.2.1.38). Catalysed by N-acetyl-gamma-glutamyl-phosphate reductase: argC (ACMYLB_20525).
Step 4: N-Acetyl-L-glutamate 5-semialdehyde => N-Acetylornithine. Reaction R02283.
Step 5: N-Acetylornithine => L-Ornithine. Reaction R00669 or R02282.

[Further reactions]
  (R)-2-Methylmalate => 2-Methylmaleate. (R)-2-Methylmalate <=> 2-Methylmaleate + H2O (R03896, EC 4.2.1.35). Catalysed by 3-isopropylmalate/(R)-2-methylmalate dehydratase small subunit: leuD.
  2-Methylmaleate => D-erythro-3-Methylmalate. 2-Methylmaleate + H2O <=> D-erythro-3-Methylmalate (R03898, EC 4.2.1.35). Catalysed by 3-isopropylmalate/(R)-2-methylmalate dehydratase small subunit: leuD.
  D-erythro-3-Methylmalate => 2-Oxobutanoate. 2-Oxobutanoate + CO2 + NADH + H+ <=> D-erythro-3-Methylmalate + NAD+ (R00994, EC 1.1.1.85). Catalysed by 3-isopropylmalate dehydrogenase: leuB.
  L-Aspartate => 4-Phospho-L-aspartate. ATP + L-Aspartate <=> ADP + 4-Phospho-L-aspartate (R00480, EC 2.7.2.4). Catalysed by aspartate kinase: ACMYLB_15625.
  2-Oxoglutarate => Succinyl-CoA. 2-Oxoglutarate + CoA + NAD+ <=> Succinyl-CoA + CO2 + NADH + H+ (R08549, EC 1.2.1.105). Catalysed by 2-oxoglutarate dehydrogenase E2 component (dihydrolipoamide succinyltransferase): odhB (ACMYLB_15250).
  2-Oxoadipate => Glutaryl-CoA. 2-Oxoadipate + CoA + NAD+ <=> Glutaryl-CoA + CO2 + NADH + H+ (R01933, EC 1.2.1.-). Catalysed by 2-oxoglutarate dehydrogenase E2 component (dihydrolipoamide succinyltransferase): odhB.
  3-Methyl-2-oxobutanoic acid => 2-Methylpropanoyl-CoA. 3-Methyl-2-oxobutanoic acid + CoA + NAD+ <=> 2-Methylpropanoyl-CoA + CO2 + NADH + H+ (R01210, EC 1.2.1.25). Catalysed by 2-oxoisovalerate dehydrogenase E1 component: ACMYLB_04020, ACMYLB_15305.
  2-Oxobutanoate <=> (S)-2-Aminobutanoate. (S)-2-Aminobutanoate + 2-Oxoglutarate <=> 2-Oxobutanoate + L-Glutamate (R10991, EC 2.6.1.42). Catalysed by branched-chain amino acid aminotransferase: ilvE.
  (S)-3-Methyl-2-oxopentanoic acid => (S)-2-Methylbutanoyl-CoA. (S)-3-Methyl-2-oxopentanoic acid + CoA + NAD+ <=> (S)-2-Methylbutanoyl-CoA + CO2 + NADH + H+ (R03171, EC 1.2.1.25). Catalysed by 2-oxoisovalerate dehydrogenase E1 component: ACMYLB_04020, ACMYLB_15305.
  alpha-Isopropylmalate => (2R,3S)-3-Isopropylmalate. (2R,3S)-3-Isopropylmalate <=> alpha-Isopropylmalate (R10170, EC 4.2.1.33). Catalysed by 3-isopropylmalate/(R)-2-methylmalate dehydratase small subunit: leuD.
  (2R,3S)-3-Isopropylmalate => 4-Methyl-2-oxopentanoate. (2R,3S)-3-Isopropylmalate + NAD+ <=> 4-Methyl-2-oxopentanoate + CO2 + NADH + H+ (R10052, EC 1.1.1.85). Catalysed by 3-isopropylmalate dehydrogenase: leuB.
  4-Methyl-2-oxopentanoate <=> L-Leucine. L-Leucine + 2-Oxoglutarate <=> 4-Methyl-2-oxopentanoate + L-Glutamate (R01090, EC 2.6.1.42). Catalysed by branched-chain amino acid aminotransferase: ilvE.
  4-Methyl-2-oxopentanoate => 3-Methylbutanoyl-CoA. 4-Methyl-2-oxopentanoate + CoA + NAD+ <=> 3-Methylbutanoyl-CoA + CO2 + NADH + H+ (R01651, EC 1.2.1.25). Catalysed by 2-oxoisovalerate dehydrogenase E1 component: ACMYLB_04020, ACMYLB_15305.
  Links 2-Oxo-5-methylthiopentanoic acid and Homomethionine. 2-Oxo-5-methylthiopentanoic acid + L-Amino acid <=> Homomethionine + 2-Oxo acid (R08622, EC 2.6.1.-). Catalysed by branched-chain amino acid aminotransferase: ilvE.
  Links 2-Oxo-6-methylthiohexanoic acid and Dihomomethionine. 2-Oxo-6-methylthiohexanoic acid + L-Amino acid <=> Dihomomethionine + 2-Oxo acid (R08626, EC 2.6.1.-). Catalysed by branched-chain amino acid aminotransferase: ilvE.

The pathway described above: 2-Oxocarboxylic acid metabolism - Oleiharenicola sp. Vm1
KEGG pathway olv01210
Class: Pathway map

[Modules complete in this genome]
  Citrate cycle, second carbon oxidation, 2-oxoglutarate => oxaloacetate (M00011)
  Leucine biosynthesis, 2-oxoisovalerate => 2-oxoisocaproate (M00432)
  Pyruvate oxidation, pyruvate => acetyl-CoA (M00307)
